Nitrogen metabolism in Helicobacter pylori J166
Subsystem of 102611.3 (emmamglass/PATHGENN), a genome-scale metabolic model of Helicobacter pylori J166. It holds 4 reactions and 6 genes.
The model file names no subsystems; reactions are grouped by the subsystem or pathway that their identifiers have in BiGG, VMH, KEGG or MetaCyc, so a group may be only a fragment of its pathway.
Identifiers like mvu:Metvu_0884 are KEGG genes, often of other species, which seem to stand in for this genome's matching genes.

1. reduced ferredoxin:dinitrogen oxidoreductase (ATP-hydrolysing), EC 1.18.6.1
   N2 + 8 Reducedferredoxin + 16 H2O + 16 ATP <-> 2 NH3 + 8 Oxidizedferredoxin + H2 + 16 ADP + 16 Phosphate + 6 H+  (cytosol)
   Genes: mvu:Metvu_0884

2. ATP:carbamate phosphotransferase, EC 2.7.2.2
   Carbamate + ATP <-> ADP + Carbamoylphosphate  (cytosol)
   Genes: haxi:HAALTHF_04080n or hen:HPSNT_06205 or hpn:HPIN_04680

3. ethylnitronate:oxygen 2-oxidoreductase (nitrite-forming), EC 1.13.12.16
   Ethylnitronate + FMNH2 + O2 + H+ <-> H2O + FMN + Acetaldehyde + Nitrite  (cytosol)
   Genes: hpl:HPB8_982

4. ammonium-hydroxide:NADP+ oxidoreductase, EC 1.7.1.4
   Nitrite + 3 NADH + 4 H+ -> NH4OH + H2O + 3 NAD  (cytosol)
   Genes: pca:Pcar_2879

Genes: mvu:Metvu_0884, haxi:HAALTHF_04080n, hen:HPSNT_06205, hpn:HPIN_04680, pca:Pcar_2879, hpl:HPB8_982